Thiamine metabolism in alpha proteobacterium HIMB5
Subsystem of KBase model GCF_000299095.1, a genome-scale metabolic model of alpha proteobacterium HIMB5. It holds 5 reactions and 4 genes.
The model file names no subsystems; reactions are grouped by the subsystem or pathway that their identifiers have in BiGG, VMH, KEGG or MetaCyc, so a group may be only a fragment of its pathway.

- ATP + Toxopyrimidine <-> ADP + H+ + 4-Amino-5-phosphomethyl-2-methylpyrimidine in the cytosol. ATP:4-amino-5-hydroxymethyl-2-methylpyrimidine 5-phosphotransferase (EC 2.7.1.49), encoded by HIMB5_RS05175.
- ATP + H+ + 4-Amino-5-phosphomethyl-2-methylpyrimidine <-> ADP + 4-Amino-2-methyl-5-diphosphomethylpyrimidine in the cytosol. ATP:4-amino-2-methyl-5-phosphomethylpyrimidine phosphotransferase (EC 2.7.4.7), encoded by HIMB5_RS05175.
- 4-Methyl-5--2-phosphoethyl-thiazole + 4-Amino-2-methyl-5-diphosphomethylpyrimidine <-> PPi + Thiamine phosphate in the cytosol. 2-methyl-4-amino-5-hydroxymethylpyrimidine-diphosphate:4-methyl-5-(2-phosphoethyl)-thiazole 2-methyl-4-aminopyridine-5-methenyltransferase (EC 2.5.1.3), encoded by HIMB5_RS05280.
- ATP + H+ + Thiamine phosphate <-> ADP + TPP in the cytosol. ATP:thiamin-phosphate phosphotransferase (EC 2.7.4.16), encoded by HIMB5_RS03415.
- Pyruvate + H+ + Glyceraldehyde3-phosphate -> CO2 + 1-deoxy-D-xylulose5-phosphate in the cytosol. 1-Deoxy-D-xylulose-5-phosphate pyruvate-lyase (carboxylating) (EC 2.2.1.7), encoded by HIMB5_RS05125.